Valine, leucine and isoleucine biosynthesis in Blochmannia pennsylvanicus (strain BPEN)
Subsystem of Path2Models BMID000000140698, a genome-scale metabolic model of Blochmannia pennsylvanicus (strain BPEN). It holds 24 reactions and 10 genes.
The model assigns no subsystems; reactions are grouped by the KEGG pathway of their KEGG reaction, so a group may be only a fragment of its pathway. Arrows are two-way because the pipeline did not curate directions.

1. R03898 (MNXR15483_i), EC 4.2.1.35
   H2O + citraconate(2-) <-> D-erythro-3-methylmalate(2-)  (intracellular)
   Genes: BPEN_134 or BPEN_135

2. (2R,3S)-3-methylmalate:NAD+ oxidoreductase (MNXR14719_i), EC 1.1.1.85, 1.1.1.n5
   NADH(2-) + CO(2) + 2-oxobutanoate <-> D-erythro-3-methylmalate(2-) + NAD(+)  (intracellular)
   Genes: BPEN_136

3. 3-Isopropylmalate:NAD+ oxidoreductase (MNXR3132_i), EC 1.1.1.85
   H(+) + NADH(2-) + (2S)-2-isopropyl-3-oxosuccinate(2-) <-> NAD(+) + (2R,3S)-3-isopropylmalate(2-)  (intracellular)
   Genes: BPEN_136

4. 3-Isopropylmalate hydro-lyase (MNXR3133_i), EC 4.2.1.33
   (2R,3S)-3-isopropylmalate(2-) <-> 2-isopropylmaleate(2-) + H2O  (intracellular)
   Genes: BPEN_134 or BPEN_135

5. 2-Isopropylmalate hydro-lyase (MNXR3134_i), EC 4.2.1.33
   (2S)-2-isopropylmalate(2-) <-> 2-isopropylmaleate(2-) + H2O  (intracellular)
   Genes: BPEN_134 or BPEN_135

6. L-leucine:NAD+ oxidoreductase (deaminating) (MNXR5732_i), EC 1.4.1.9
   H(+) + NADH(2-) + NH4(+) + 4-methyl-2-oxopentanoate <-> L-leucine zwitterion + H2O + NAD(+)  (intracellular)
   Genes: BPEN_612

7. L-Leucine:2-oxoglutarate aminotransferase (MNXR31792_i), EC 2.6.1.42, 2.6.1.6, 2.6.1.67
   4-methyl-2-oxopentanoate + L-glutamate <-> L-leucine zwitterion + 2-oxoglutarate  (intracellular)
   Genes: BPEN_612

8. L-Valine:2-oxoglutarate aminotransferase (MNXR32586_i), EC 2.6.1.42, 2.6.1.6
   3-methyl-2-oxobutanoate + L-glutamate <-> L-valine zwitterion + 2-oxoglutarate  (intracellular)
   Genes: BPEN_612

9. L-Isoleucine:2-oxoglutarate aminotransferase (MNXR31743_i), EC 2.6.1.42, 2.6.1.67
   2-oxoglutarate + L-isoleucine zwitterion <-> (S)-3-methyl-2-oxovalerate + L-glutamate  (intracellular)
   Genes: BPEN_612

10. (R)-2,3-Dihydroxy-3-methylpentanoate hydro-lyase (MNXR1536_i), EC 4.2.1.9
   H2O + (S)-3-methyl-2-oxovalerate <-> (2R,3R)-2,3-dihydroxy-3-methylpentanoate  (intracellular)
   Genes: BPEN_611

11. (R)-2,3-Dihydroxy-3-methylpentanoate:NADP+ oxidoreductase (isomerizing) (MNXR15892_i), EC 1.1.1.86
   H(+) + (R)-3-hydroxy-3-methyl-2-oxopentanoate + NADPH <-> (2R,3R)-2,3-dihydroxy-3-methylpentanoate + NADP(+)  (intracellular)
   Genes: BPEN_609

12. (R)-2,3-Dihydroxy-3-methylbutanoate:NADP+ oxidoreductase (isomerizing) (MNXR15675_i), EC 1.1.1.86
   H(+) + 3-hydroxy-3-methyl-2-oxobutanoate + NADPH <-> NADP(+) + 2,3-dihydroxy-3-methylbutanoate  (intracellular)
   Genes: BPEN_609

13. 2,3-Dihydroxy-3-methylbutanoate hydro-lyase (MNXR1535_i), EC 4.2.1.9
   2,3-dihydroxy-3-methylbutanoate <-> H2O + 3-methyl-2-oxobutanoate  (intracellular)
   Genes: BPEN_611

14. acetyl-CoA:3-methyl-2-oxobutanoate C-acetyltransferase (thioester-hydrolysing, carboxymethyl-forming) (MNXR3135_i), EC 2.3.3.13, 4.1.3.12
   H2O + acetyl-CoA(4-) + 3-methyl-2-oxobutanoate <-> H(+) + CoA + (2S)-2-isopropylmalate(2-)  (intracellular)
   Genes: BPEN_137

15. L-Valine:pyruvate aminotransferase (MNXR5342_i), EC 2.6.1.66
   3-methyl-2-oxobutanoate + L-alanine zwitterion <-> L-valine zwitterion + pyruvate  (intracellular)
   Genes: BPEN_612

16. pyruvate:2-oxobutanoate acetaldehydetransferase (decarboxylating) (MNXR385_i), EC 2.2.1.6, 4.1.3.18
   H(+) + 2-oxobutanoate + pyruvate <-> (S)-2-hydroxy-2-ethyl-3-oxobutanoate + CO(2)  (intracellular)
   Genes: BPEN_613 or BPEN_614

17. (S)-2-Aceto-2-hydroxybutanoate:NADP+ oxidoreductase (isomerizing) (MNXR15893_i), EC 1.1.1.86, 5.4.99.3
   (S)-2-hydroxy-2-ethyl-3-oxobutanoate <-> (R)-3-hydroxy-3-methyl-2-oxopentanoate  (intracellular)
   Genes: BPEN_609

18. pyruvate:pyruvate acetaldehydetransferase (decarboxylating) (MNXR392_i), EC 2.2.1.6, 4.1.3.18
   H(+) + 2 pyruvate <-> CO(2) + 2-acetyllactate  (intracellular)
   Genes: BPEN_613 or BPEN_614

19. 2-Acetolactate methylmutase (MNXR6714_i), EC 1.1.1.86, 5.4.99.3
   3-hydroxy-3-methyl-2-oxobutanoate <-> 2-acetyllactate  (intracellular)
   Genes: BPEN_609

20. R01652 (MNXR3962_i), EC 1.1.1.85
   H(+) + (2S)-2-isopropyl-3-oxosuccinate(2-) <-> CO(2) + 4-methyl-2-oxopentanoate  (intracellular)
   Genes: BPEN_136

21. L-Valine:NAD+ oxidoreductase(deaminating) (MNXR14818_i), EC 1.4.1.23, 1.4.1.9
   H(+) + NADH(2-) + NH4(+) + 3-methyl-2-oxobutanoate <-> L-valine zwitterion + H2O + NAD(+)  (intracellular)
   Genes: BPEN_612

22. L-Isoleucine:NAD+ oxidoreductase(deaminating) (MNXR14982_i), EC 1.4.1.9
   H2O + L-isoleucine zwitterion + NAD(+) <-> H(+) + NADH(2-) + NH4(+) + (S)-3-methyl-2-oxovalerate  (intracellular)
   Genes: BPEN_612

23. L-threonine ammonia-lyase (2-oxobutanoate-forming) (MNXR5058_i), EC 4.3.1.19
   NH4(+) + 2-oxobutanoate <-> L-threonine zwitterion  (intracellular)
   Genes: BPEN_610

24. (R)-2-Methylmalate hydro-lyase (MNXR7636_i), EC 4.2.1.35
   H2O + citraconate(2-) <-> D-citramalate(2-)  (intracellular)
   Genes: BPEN_134 or BPEN_135